One subsystem of blankName (saracardoso/Metabolic_Models), a genome-scale metabolic model of Homo sapiens: 32 reactions and 31 genes.

reaction | equation | compartment | EC | gene rule | PMID
MAR03986 | 2 chitin-component + H2O → chitobiose | extracellular | - | CHIT1 or CHIA | 17267599 Closed in the default model.
MAR03988 | chitobiose + H2O → 2 N-acetylglucosamine | lysosome | 3.2.1.52 | HEXB or HEXD or HEXA | 10481922, 2423070, 6219664, 758959
MAR04124 | H+ + UDP-glucuronate → CO2 + UDP-xylose | endoplasmic reticulum | 4.1.1.35 | UXS1 | 11877387
MAR04494 | ATP + glucosamine → ADP + glucosamine-6-phosphate + H+ | cytosol | 2.7.1.1 | GCK or HKDC1 or HK1 or HK2 or HK3 | 16906315, 7061426, 7150652, 8717435 Closed in the default model.
MAR04299 | glucosamine-6-phosphate + H2O → fructose-6-phosphate + H+ + NH3 | cytosol | 3.5.99.6 | GNPDA1 or GNPDA2 | 10481053, 12965206, 14484386, 7577655
MAR04300 | fructose-6-phosphate + glutamine → glucosamine-6-phosphate + glutamate | cytosol | 2.6.1.16 | GFPT2 or GFPT1 | 10806197, 1247594
MAR04628 | acetyl-CoA + glucosamine-6-phosphate → CoA + H+ + N-acetylglucosamine-6-phosphate | cytosol | 2.3.1.4 | GNPNAT1 | 10777580, 13428743, 2390284
MAR04629 | H2O + N-acetylglucosamine-6-phosphate → acetate + glucosamine-6-phosphate | cytosol | 3.5.1.25 | AMDHD2 or CEMP1 | -
MAR04631 | N-acetylglucosamine-6-phosphate → N-acetylglucosamine-1-phosphate | cytosol | 5.4.2.3 | PGM3 | 11004509, 1149741
MAR04158 | H+ + N-acetylglucosamine-1-phosphate + UTP → PPi + UDP-N-acetylglucosamine | cytosol | 2.7.7.23 | UAP1 or UAP1L1 | 6303311
MAR04159 | UDP-N-acetyl-D-galactosamine ⇌ UDP-N-acetylglucosamine | cytosol | 5.1.3.7 | GALE | 11841944, 2820646, 656081
MAR04526 | H2O + UDP-N-acetylglucosamine → H+ + N-acetyl-D-mannosamine + UDP | cytosol | 5.1.3.14 | GNE | 10431835, 15748884, 3740419, 4337336, 5063602, 5417402, 9305887, 9305888 Closed in the default model.
MAR04527 | N-acetyl-D-mannosamine ⇌ N-acetylglucosamine | cytosol | 5.1.3.8 | RENBP | 10502668, 11098137, 3977862, 3995085, 6303311, 9990133
MAR04524 | ATP + N-acetylglucosamine → ADP + H+ + N-acetylglucosamine-6-phosphate | cytosol | 2.7.1.59 | NAGK | 10824116, 9523722
MAR04528 | ATP + N-acetyl-D-mannosamine → ADP + H+ + N-acetylmannosamine-6-phosphate | cytosol | 2.7.1.60 | GNE | 10431835, 6303311
MAR04529 | H2O + N-acetylmannosamine-6-phosphate + PEP → N-acetylneuraminate-9-phosphate + Pi | cytosol | 2.5.1.56, 2.5.1.57 | NANS | 10749855, 11886839, 3977862, 6093772
MAR04530 | H2O + N-acetylneuraminate-9-phosphate → N-acetylneuraminate + Pi | cytosol | 3.1.3.29 | NANP | 16237198, 6093772, 6651781
MAR04531 | H+ + N-acetylneuraminate + NADH + O2 → H2O + NAD+ + neungc | cytosol | 1.14.18.2 | - | 11522391, 12192086 Closed in the default model.
MAR08373 | N-acetyl-D-mannosamine + pyruvate ⇌ N-acetylneuraminate | cytosol | - | NPL | -
MAR08377 | CTP + N-acetylneuraminate → CMP-N-acetylneuraminate + PPi | cytosol | 2.7.7.43 | CMAS | -
MAR04525 | H2O + UDP-N-acetylglucosamine → H+ + N-acetyl-D-mannosamine + UDP | endoplasmic reticulum | 5.1.3.14 | GNE | 10431835, 15748884, 3740419, 4337336, 5063602, 5417402, 9305887, 9305888 Closed in the default model.
MAR04532 | CMP-neuNGc + PPi → CTP + neungc | cytosol | 2.7.7.43 | CMAS | 1577759, 422125, 4288894, 4803836, 9689047 Closed in the default model.
MAR04533 | CMP-neuNGc + H2O + NAD+ → CMP-N-acetylneuraminate + H+ + NADH + O2 | cytosol | 1.14.18.2 | - | 11211935, 2249689, 8112313 Closed in the default model.
MAR04534 | CMP-neuNGc + H2O + NADP+ → CMP-N-acetylneuraminate + H+ + NADPH + O2 | cytosol | 1.14.18.2 | - | 10052592, 1964451, 2249689 Closed in the default model.
MAR04536 | CMP-N-acetylneuraminate + PPi ⇌ CTP + N-acetylneuraminate | nucleus | 2.7.7.43 | CMAS | 6084482, 9689047
MAR08366 | ATP + N-acetylgalactosamine → ADP + H+ + N-acetylgalactosamine-1-phosphate | cytosol | - | - | - Closed in the default model.
MAR08368 | H+ + N-acetylgalactosamine-1-phosphate + UTP → PPi + UDP-N-acetyl-D-galactosamine | cytosol | - | - | - Closed in the default model.
MAR08367 | ITP + N-acetylgalactosamine → H+ + IDP + N-acetylgalactosamine-1-phosphate | cytosol | - | - | - Closed in the default model.
MAR08371 | H2O + mannose-6-phosphate + PEP → 3-deoxy-D-glycero-D-galacto-2-nonulosonic acid-9-phosphate + Pi | cytosol | - | NANS | -
MAR08372 | 3-deoxy-D-glycero-D-galacto-2-nonulosonic acid-9-phosphate + H2O → 3-deoxy-D-glycero-D-galacto-2-nonulosonic acid + Pi | cytosol | - | - | -
MAR08375 | chitin-component + H2O → N-acetylglucosamine | cytosol | 3.2.1.14 | MANSC1 or CHI3L1 or CHIT1 or CHIA | - Closed in the default model.
MAR08376 | chitin-component + H2O → N-acetylglucosamine | extracellular | 3.2.1.14 | CHIA | - Closed in the default model.

Genes: CHIT1, CHIA, HEXB, HEXD, HEXA, UXS1, UAP1, UAP1L1, GALE, GNPDA1, GNPDA2, GFPT2, GFPT1, GCK, HKDC1, HK1, HK2, HK3, NAGK, GNE, RENBP, NANS, NANP, CMAS, GNPNAT1, AMDHD2, CEMP1, PGM3, NPL, MANSC1, CHI3L1

Subsystem: Amino sugar and nucleotide sugar metabolism